# Alanine, aspartate and glutamate metabolism - Escherichia coli K-12 DH10B
KEGG pathway ecd00250
Organism: Escherichia coli K-12 DH10B (Prokaryotes > Bacteria > Enterobacteria > Escherichia)
Derived from the reference map by orthology, which does not show that the pathway is active here.
Class: Metabolism > Amino acid metabolism

GABA (gamma-Aminobutyrate) shunt (module M00027, partly present):
1. L-Glutamate => 4-Aminobutanoate. L-Glutamate <=> 4-Aminobutanoate + CO2 (R00261, EC 4.1.1.15). Catalysed by glutamate decarboxylase: gadB (ECDH10B_1624), gadA (ECDH10B_3694).
2. 4-Aminobutanoate <=> Succinate semialdehyde. 4-Aminobutanoate + 2-Oxoglutarate <=> Succinate semialdehyde + L-Glutamate (R01648, EC 2.6.1.19). Catalysed by 4-aminobutyrate aminotransferase: puuE (ECDH10B_1419); 4-aminobutyrate aminotransferase / (S)-3-amino-2-methylpropionate transaminase / 5-aminovalerate transaminase: gabT (ECDH10B_2829).
3. Succinate semialdehyde => Succinate. Succinate semialdehyde + NAD+ + H2O <=> Succinate + NADH + H+ (R00713, EC 1.2.1.16, 1.2.1.24). Catalysed by succinate-semialdehyde dehydrogenase: yneI (ECDH10B_1656). Alternatively: Succinate semialdehyde + NADP+ + H2O <=> Succinate + NADPH + H+ (R00714, EC 1.2.1.16). Catalysed by succinate-semialdehyde dehydrogenase: yneI.

Further reactions:
* L-Glutamate <=> Ammonia + 2-Oxoglutarate. L-Glutamate + NADP+ + H2O <=> 2-Oxoglutarate + Ammonia + NADPH + H+ (R00248, EC 1.4.1.13, 1.4.1.4). Catalysed by glutamate dehydrogenase (NADP+): gdhA (ECDH10B_1899); glutamate synthase (NADPH) large chain: gltB (ECDH10B_3387); glutamate synthase (NADPH) small chain: gltD (ECDH10B_3388).
* L-Glutamine + 2-Oxoglutarate => L-Glutamate. 2 L-Glutamate + NADP+ <=> L-Glutamine + 2-Oxoglutarate + NADPH + H+ (R00114, EC 1.4.1.13). Catalysed by glutamate synthase (NADPH) large chain: gltB; glutamate synthase (NADPH) small chain: gltD.
* L-Glutamate => L-Glutamine. ATP + L-Glutamate + Ammonia <=> ADP + Orthophosphate + L-Glutamine (R00253, EC 6.3.1.2). Catalysed by glutamine synthetase: glnA (ECDH10B_4060).
* L-Glutamine => Ammonia + L-Glutamate. L-Glutamine + H2O <=> L-Glutamate + Ammonia (R00256, EC 3.5.1.2, 6.3.5.5). Catalysed by glutaminase: ybaS (ECDH10B_0442), yneH (ECDH10B_1655); carbamoyl-phosphate synthase large subunit: carB (ECDH10B_0034); carbamoyl-phosphate synthase small subunit: carA (ECDH10B_0033).
* L-Glutamine => Carbamoyl phosphate. 2 ATP + L-Glutamine + HCO3- + H2O <=> 2 ADP + Orthophosphate + L-Glutamate + Carbamoyl phosphate (R00575, EC 6.3.5.5). Catalysed by carbamoyl-phosphate synthase large subunit: carB; carbamoyl-phosphate synthase small subunit: carA.
* 2-Oxoglutaramate => 2-Oxoglutarate. 2-Oxoglutaramate + H2O <=> 2-Oxoglutarate + Ammonia (R00269, EC 3.5.1.3). Catalysed by omega-amidase: yafV (ECDH10B_0201).
* L-Glutamine => 5-Phosphoribosylamine. 5-Phosphoribosylamine + Diphosphate + L-Glutamate <=> L-Glutamine + 5-Phospho-alpha-D-ribose 1-diphosphate + H2O (R01072, EC 2.4.2.14). Catalysed by amidophosphoribosyltransferase: purF (ECDH10B_2474).
* (S)-1-Pyrroline-5-carboxylate <=> L-Glutamate. (S)-1-Pyrroline-5-carboxylate + NAD+ + 2 H2O <=> L-Glutamate + NADH + H+ (R00707, EC 1.2.1.88). Catalysed by RHH-type transcriptional regulator, proline utilization regulon repressor / proline dehydrogenase / delta 1-pyrroline-5-carboxylate dehydrogenase: putA (ECDH10B_1086).
* (S)-1-Pyrroline-5-carboxylate <=> L-Glutamate. (S)-1-Pyrroline-5-carboxylate + NADP+ + 2 H2O <=> L-Glutamate + NADPH + H+ (R00708, EC 1.2.1.88). Catalysed by RHH-type transcriptional regulator, proline utilization regulon repressor / proline dehydrogenase / delta 1-pyrroline-5-carboxylate dehydrogenase: putA.
* L-Alanine <=> Pyruvate. L-Alanine + 2-Oxoglutarate <=> Pyruvate + L-Glutamate (R00258, EC 2.6.1.2). Catalysed by alanine-synthesizing transaminase: yfbQ (ECDH10B_2452).
* 2-Oxosuccinamate => Oxaloacetate. 2-Oxosuccinamate + H2O <=> Oxaloacetate + Ammonia (R00348, EC 3.5.1.3). Catalysed by omega-amidase: yafV.
* L-Aspartate <=> Oxaloacetate. L-Aspartate + 2-Oxoglutarate <=> Oxaloacetate + L-Glutamate (R00355, EC 2.6.1.1). Catalysed by aspartate aminotransferase: aspC (ECDH10B_0998).
* L-Aspartate => Oxaloacetate. L-Aspartate + H2O + Oxygen <=> Oxaloacetate + Ammonia + Hydrogen peroxide (R00357, EC 1.4.3.16). Catalysed by L-aspartate oxidase: nadB (ECDH10B_2742).
* L-Aspartate => L-Asparagine. ATP + L-Aspartate + Ammonia <=> AMP + Diphosphate + L-Asparagine (R00483, EC 6.3.1.1). Catalysed by aspartate--ammonia ligase: asnA (ECDH10B_3932).
* L-Asparagine => L-Aspartate. L-Asparagine + H2O <=> L-Aspartate + Ammonia (R00485, EC 3.5.1.1). Catalysed by L-asparaginase: ansA (ECDH10B_1905), ansB (ECDH10B_3132); L-asparaginase / beta-aspartyl-peptidase: iaaA (ECDH10B_0897).
* L-Aspartate => Fumarate. L-Aspartate <=> Fumarate + Ammonia (R00490, EC 4.3.1.1). Catalysed by aspartate ammonia-lyase: aspA (ECDH10B_4332).
* L-Aspartate <=> L-Asparagine. ATP + L-Aspartate + L-Glutamine + H2O <=> AMP + Diphosphate + L-Asparagine + L-Glutamate (R00578, EC 6.3.5.4). Catalysed by asparagine synthase (glutamine-hydrolysing): asnB (ECDH10B_0739).
* L-Aspartate => N6-(1,2-Dicarboxyethyl)-AMP. GTP + IMP + L-Aspartate <=> GDP + Orthophosphate + N6-(1,2-Dicarboxyethyl)-AMP (R01135, EC 6.3.4.4). Catalysed by adenylosuccinate synthase: purA (ECDH10B_4372).
* N6-(1,2-Dicarboxyethyl)-AMP => Fumarate. N6-(1,2-Dicarboxyethyl)-AMP <=> Fumarate + AMP (R01083, EC 4.3.2.2). Catalysed by adenylosuccinate lyase: purB (ECDH10B_1203).
* L-Aspartate => N-Carbamoyl-L-aspartate. Carbamoyl phosphate + L-Aspartate <=> Orthophosphate + N-Carbamoyl-L-aspartate (R01397, EC 2.1.3.2). Catalysed by aspartate carbamoyltransferase catalytic subunit: pyrB (ECDH10B_4440); aspartate carbamoyltransferase regulatory subunit: pyrI (ECDH10B_4439).
* L-Aspartate => N-(L-Arginino)succinate. ATP + L-Citrulline + L-Aspartate <=> AMP + Diphosphate + N-(L-Arginino)succinate (R01954, EC 6.3.4.5). Catalysed by argininosuccinate synthase: argG (ECDH10B_3346).
* N-(L-Arginino)succinate => Fumarate. N-(L-Arginino)succinate <=> Fumarate + L-Arginine (R01086, EC 4.3.2.1). Catalysed by argininosuccinate lyase: argH (ECDH10B_4148).
